Organism: Saccharomyces cerevisiae S288C
Source: YMDB

Reactions of these enzymes among the pathway's metabolites
1. PA(15:1(11Z)/18:1(11Z)) + Hydrogen Ion + Cytidine triphosphate => Pyrophosphate + CDP-DG(15:1(11Z)/18:1(11Z)); enzyme: Phosphatidate cytidylyltransferase (CDS1), Phosphatidate cytidylyltransferase, mitochondrial (TAM41)
2. CDP-DG(15:1(11Z)/18:1(11Z)) + Glycerol 3-phosphate => PGP(15:1(11Z)/18:1(11Z)) + Hydrogen Ion + Cytidine monophosphate; enzyme: CDP-diacylglycerol--glycerol-3-phosphate 3-phosphatidyltransferase (PGS1)
3. PGP(15:1(11Z)/18:1(11Z)) + Water => Phosphate + PG(15:1(11Z)/18:1(11Z)); enzyme: Phosphatidylglycerophosphatase GEP4, mitochondrial (GEP4)
4. PG(15:1(11Z)/18:1(11Z)) + CDP-DG(15:1(11Z)/18:1(9Z)) => Cytidine monophosphate + Hydrogen Ion + CL(15:1(11Z)/18:1(11Z)/15:1(11Z)/18:1(9Z)); enzyme: Cardiolipin synthase (CRD1)
5. CL(15:1(11Z)/18:1(11Z)/15:1(11Z)/18:1(9Z)) => 1-MLCL(0:0/16:0/16:0/16:0); enzyme: Cld1p (N1P9W4)
6. 2-MLCL(16:0/16:0/16:0/0:0) => CL(15:1(11Z)/18:1(11Z)/15:1(11Z)/18:1(9Z)); enzyme: Taz1p (N1NWI7)

Proteins
Probable 1-acyl-sn-glycerol-3-phosphate acyltransferase (SLC1, YDL052C, P33333); Glycerol-3-phosphate O-acyltransferase 1 (GPT1, YBL011W, P32784); Glycerol-3-phosphate O-acyltransferase 2 (GPT2, YKR067W, P36148); Lysophospholipid acyltransferase (ALE1, YOR175C, Q08548); CDP-diacylglycerol--glycerol-3-phosphate 3-phosphatidyltransferase (PGS1, YCL004W, P25578); Phosphatidate cytidylyltransferase (CDS1, YBR029C, P38221); Cardiolipin synthase (CRD1, YDL142C, Q07560); Lipase 5 (TGL5, YOR081C, Q12043); Lipase 4 (TGL4, YKR089C, P36165); Phosphatidylglycerophosphatase GEP4, mitochondrial (GEP4, YHR100C, P38812); Taz1p (N1NWI7); Cld1p (N1P9W4); Mitochondrial distribution and morphology protein 35 (MDM35, YKL053C-A, O60200); Mitochondrial distribution and morphology protein 10 (MDM10, YAL010C, P18409); Maintenance of mitochondrial morphology protein 1 (MMM1, YLL006W, P41800); Mitochondrial distribution and morphology protein 34 (MDM34, YGL219C, P53083); Phosphatidate cytidylyltransferase, mitochondrial (TAM41, YGR046W, P53230); Protein UPS1, mitochondrial (UPS1, YLR193C, Q05776); Lysophosphatidic acid:oleoyl-CoA acyltransferase 1 (LOA1, YPR139C, Q06508); Mitochondrial distribution and morphology protein 12 (MDM12, YOL009C, Q92328)

Metabolites
Coenzyme A; Glycerol 3-phosphate; Pyrophosphate; LPA(16:0/0:0); Cytidine triphosphate; Palmityl-CoA; Dihydroxyacetone phosphate; Cytidine monophosphate; NADPH; NADP; hexadec-2-enoyl-CoA; palmitoyl-CoA; hydron; water; phosphate; PA(16:0/16:1(9Z)); CL(15:1(11Z)/18:1(11Z)/15:1(11Z)/18:1(9Z)); 1-MLCL(0:0/16:0/16:0/16:0); 2-MLCL(16:0/16:0/16:0/0:0); CDP-DG(15:1(11Z)/18:1(11Z)); CDP-DG(15:1(11Z)/18:1(9Z)); PA(15:1(11Z)/18:1(11Z)); PGP(15:1(11Z)/18:1(11Z)); PG(15:1(11Z)/18:1(11Z)); Glycerone phosphate

Pathway: Cardiolipin Biosynthesis CL(15:1(11Z)/18:1(11Z)/15:1(11Z)/18:1(9Z)) (PW012085)